A KEGG organism pathway
Organism: Rhodococcus sp. PBTS 1 (Prokaryotes > Bacteria > Actinomycetota > Rhodococcus)
The steps and any description are KEGG's general ones. This genome's genes are matched to them by orthology.

Reactions
- L-Glutamate => gamma-L-Glutamyl-L-cysteine. ATP + L-Glutamate + L-Cysteine <=> ADP + Orthophosphate + gamma-L-Glutamyl-L-cysteine (R00894, EC 6.3.2.2). Catalysed by glutamate---cysteine ligase: egtA (A3Q40_02534); glutamate---cysteine ligase / carboxylate-amine ligase: ybdK (A3Q40_02988), A3Q40_00118.
- 5-Oxoproline => L-Glutamate. ATP + 5-Oxoproline + 2 H2O <=> ADP + Orthophosphate + L-Glutamate (R00251, EC 3.5.2.9). Catalysed by 5-oxoprolinase (ATP-hydrolysing) subunit A: A3Q40_03231.
- Glutathione => Glutathione disulfide. Hydrogen peroxide + 2 Glutathione <=> Glutathione disulfide + 2 H2O (R00274, EC 1.11.1.9). Catalysed by glutathione peroxidase: gpx2 (A3Q40_02833), gpx1 (A3Q40_02623).
- Glutathione => Cys-Gly + L-Glutamate. Glutathione + H2O <=> Cys-Gly + L-Glutamate (R00494, EC 3.4.19.13). Catalysed by gamma-glutamyltranspeptidase / glutathione hydrolase: ggt (A3Q40_01633).
- Cys-Gly => Glycine + L-Cysteine. Cys-Gly + H2O <=> L-Cysteine + Glycine (R00899, EC 3.4.11.1, 3.4.11.2). Catalysed by leucyl aminopeptidase: pepA (A3Q40_01158); aminopeptidase N: pepN_2 (A3Q40_00972), pepN_1 (A3Q40_00294).
- Glutathione + L-Amino acid => (5-L-Glutamyl)-L-amino acid + Cys-Gly. Glutathione + L-Amino acid <=> Cys-Gly + (5-L-Glutamyl)-L-amino acid (R01262, EC 2.3.2.2). Catalysed by gamma-glutamyltranspeptidase / glutathione hydrolase: ggt.
- R-S-Glutathione => R-S-Cysteinylglycine + L-Glutamate. R-S-Glutathione + H2O <=> R-S-Cysteinylglycine + L-Glutamate (R03916, EC 2.3.2.2). Catalysed by gamma-glutamyltranspeptidase / glutathione hydrolase: ggt.
- R-S-Cysteinylglycine => S-Substituted L-cysteine + Glycine. R-S-Cysteinylglycine + H2O <=> S-Substituted L-cysteine + Glycine (R04951, EC 3.4.11.1, 3.4.11.2). Catalysed by leucyl aminopeptidase: pepA; aminopeptidase N: pepN_2, pepN_1.
- NADP+ => NADPH. Isocitrate + NADP+ <=> 2-Oxoglutarate + CO2 + NADPH + H+ (R00267, EC 1.1.1.42). Catalysed by isocitrate dehydrogenase: icd (A3Q40_00661).
- NADP+ => NADPH. 6-Phospho-D-gluconate + NADP+ <=> D-Ribulose 5-phosphate + CO2 + NADPH + H+ (R01528, EC 1.1.1.44). Catalysed by 6-phosphogluconate dehydrogenase: gndA (A3Q40_01804), gntZ (A3Q40_03760).
- NADP+ => NADPH. beta-D-Glucose 6-phosphate + NADP+ <=> D-Glucono-1,5-lactone 6-phosphate + NADPH + H+ (R02736, EC 1.1.1.363, 1.1.1.49). Catalysed by glucose-6-phosphate 1-dehydrogenase: zwf2_1 (A3Q40_01645), zwf (A3Q40_00181), zwf2_2 (A3Q40_02606).

Name of this pathway: Glutathione metabolism - Rhodococcus sp. PBTS 1
KEGG pathway rhu00480
Class: Metabolism > Metabolism of other amino acids
